One subsystem of Path2Models BMID000000141661, a genome-scale metabolic model of Yersinia pseudotuberculosis serotype I (strain IP32953): 1 reaction and 3 genes.
The model assigns no subsystems; reactions are grouped by the KEGG pathway of their KEGG reaction, so a group may be only a fragment of its pathway. Arrows are two-way because the pipeline did not curate directions.

reaction | equation | compartment | EC | gene rule | PMID
Urea amidohydrolase | 2 H(+) + urea + H2O <=> CO(2) + 2 NH4(+) | intracellular | 3.5.1.5 | YPTB2942 or YPTB2943 or YPTB2944 | -

Genes: YPTB2942, YPTB2943, YPTB2944

Subsystem: Atrazine degradation